The Consensus Genome-Scale Metabolic Model of Yeast (hongzhonglu/digital_cell_course): Riboflavin metabolism
Organism: Saccharomyces cerevisiae S288C
12 reactions and 13 genes.

- D-ribulose 5-phosphate → 2-hydroxy-3-oxobutyl phosphate + formate + H+ in the cytoplasm. 3,4-dihydroxy-2-butanone-4-phosphate synthase (EC 4.1.99.12), encoded by RIB3 [YDR487C]. PMID 12595523. KEGG R07281; MetaNetX MNXR97178.
- 2-hydroxy-3-oxobutyl phosphate + 5-amino-6-(D-ribitylamino)uracil → 6,7-dimethyl-8-(1-D-ribityl)lumazine + H+ + 2 H2O + phosphate in the cytoplasm. riboflavin synthase (EC 2.5.1.78), encoded by RIB4 [YOL143C]. KEGG R04457; MetaNetX MNXR97501. model.S(601,738) curated (PR #222)
- 2 6,7-dimethyl-8-(1-D-ribityl)lumazine + H+ → 5-amino-6-(D-ribitylamino)uracil + riboflavin in the cytoplasm. riboflavin synthase (EC 2.5.1.9), encoded by RIB5 [YBR256C]. KEGG R00066; MetaNetX MNXR103430. model.S(601,739) curated (PR #222)
- ATP + riboflavin → ADP + FMN + H+ in the cytoplasm. riboflavin kinase (EC 2.7.1.26), encoded by FMN1 [YDR236C]. KEGG R00549; MetaNetX MNXR103429.
- ATP + FMN + H+ → diphosphate + FAD in the cytoplasm. FMN adenylyltransferase (EC 2.7.7.2), encoded by FAD1 [YDL045C]. KEGG R00161; MetaNetX MNXR95501.
- FMN + H2O ⇌ phosphate + riboflavin in the cytoplasm. riboflavin-5-phosphate phosphohydrolase (EC 3.1.3.2), encoded by DIA3 [YDL024C]. KEGG R00548; MetaNetX MNXR95393. added after new annotation (PR #142)
- FMN + H2O → phosphate + riboflavin in the extracellular. acid phosphatase (secreted) (EC 3.1.3.2), encoded by PHO5 [YBR093C] or PHO11 [YAR071W] or PHO3 [YBR092C] or PHO12 [YHR215W]. PMID 13405892. KEGG R00548; MetaNetX MNXR95393.
- GTP + 3 H2O → 2,5-diamino-4-hydroxy-6-(5-phosphoribosylamino)pyrimidine + diphosphate + formate + 2 H+ in the cytoplasm. GTP cyclohydrolase II (EC 3.5.4.25), encoded by RIB1 [YBL033C]. KEGG R00425; MetaNetX MNXR100455.
- 2,5-diamino-4-hydroxy-6-(5-phosphoribosylamino)pyrimidine + H+ + NADPH → 2,5-diamino-6-(5-phosphono)ribitylamino-4(3H)-pyrimidinone + NADP(+) in the cytoplasm. 2,5-diamino-6-ribosylamino-4(3H)-pyrimidinone 5'-phosphate reductase (NADPH) (EC 1.1.1.302), encoded by RIB7 [YBR153W]. PMID 9068650. KEGG R09376; MetaNetX MNXR112804.
- 2,5-diamino-6-(5-phosphono)ribitylamino-4(3H)-pyrimidinone + H+ + H2O → 5-amino-6-(5-phosphoribitylamino)uracil + ammonium in the cytoplasm. 2,5-diamino-6-ribitylamino-4(3H)-pyrimidinone 5'-phosphate deaminase (EC 3.5.4.26, 5.4.99.28), encoded by RIB2 [YOL066C]. PMID 9068650. KEGG R09377; MetaNetX MNXR112805. KEGG ID curated (PR #220)
- 5-amino-6-(5-phosphoribitylamino)uracil + H2O → 5-amino-6-(D-ribitylamino)uracil + phosphate in the cytoplasm. pyrimidine phosphatase, no gene assigned. KEGG R07280; MetaNetX MNXR96145.
- ATP + riboflavin → ADP + FMN + H+ in the mitochondrion. riboflavin kinase (EC 2.7.1.26), encoded by FMN1 [YDR236C]. KEGG R00549; MetaNetX MNXR103429.